Path2Models BMID000000142729: Glucosinolate biosynthesis
Organism: Mycobacterium canettii CIPT 140070008
3 reactions and 2 genes.
The model assigns no subsystems; reactions are grouped by the KEGG pathway of their KEGG reaction, so a group may be only a fragment of its pathway. Arrows are two-way because the pipeline did not curate directions.

reaction | equation | compartment | EC | gene rule | PMID
MNXR32586_i: L-Valine:2-oxoglutarate aminotransferase | 3-methyl-2-oxobutanoate + L-glutamate ⇌ L-valine zwitterion + 2-oxoglutarate | intracellular | 2.6.1.42, 2.6.1.6 | BN43_31444 or BN43_10372 | -
MNXR31743_i: L-Isoleucine:2-oxoglutarate aminotransferase | 2-oxoglutarate + L-isoleucine zwitterion ⇌ (S)-3-methyl-2-oxovalerate + L-glutamate | intracellular | 2.6.1.42, 2.6.1.67 | BN43_31444 | -
MNXR31792_i: L-Leucine:2-oxoglutarate aminotransferase | 4-methyl-2-oxopentanoate + L-glutamate ⇌ L-leucine zwitterion + 2-oxoglutarate | intracellular | 2.6.1.42, 2.6.1.6, 2.6.1.67 | BN43_31444 | -

Genes: BN43_31444, BN43_10372